# Metabolic pathways - Acinetobacter sp. TGL-Y2 (part 1 of 7)
KEGG pathway acv01100
Organism: Acinetobacter sp. TGL-Y2 (Prokaryotes > Bacteria > other Gammaproteobacteria > Acinetobacter)
Derived from the reference map by orthology, which does not show that the pathway is active here.
Class: Pathway map

Fatty acid biosynthesis, elongation (module M00083, complete in this genome)
1) Acetyl-[acyl-carrier protein] + Malonyl-[acyl-carrier protein] <=> Acetoacetyl-[acp]. Acetyl-[acyl-carrier protein] + Malonyl-[acyl-carrier protein] <=> Acetoacetyl-[acp] + CO2 + Acyl-carrier protein (R04355, EC 2.3.1.179, 2.3.1.41). Catalysed by 3-oxoacyl-[acyl-carrier-protein] synthase I: AMD27_03510, AMD27_13360; 3-oxoacyl-[acyl-carrier-protein] synthase II: AMD27_13345.
2) Acetoacetyl-[acp] <=> (3R)-3-Hydroxybutanoyl-[acyl-carrier protein]. (3R)-3-Hydroxybutanoyl-[acyl-carrier protein] + NADP+ <=> Acetoacetyl-[acp] + NADPH + H+ (R04533, EC 1.1.1.100). Catalysed by 3-oxoacyl-[acyl-carrier protein] reductase: fabG (AMD27_07145), AMD27_12475, fabG (AMD27_13350).
3) (3R)-3-Hydroxybutanoyl-[acyl-carrier protein] <=> But-2-enoyl-[acyl-carrier protein]. (3R)-3-Hydroxybutanoyl-[acyl-carrier protein] <=> But-2-enoyl-[acyl-carrier protein] + H2O (R04428, EC 4.2.1.59). Catalysed by 3-hydroxyacyl-[acyl-carrier-protein] dehydratase: AMD27_08860.
4) But-2-enoyl-[acyl-carrier protein] <=> Butyryl-[acp]. Butyryl-[acp] + NAD+ <=> But-2-enoyl-[acyl-carrier protein] + NADH + H+ (R04429, EC 1.3.1.9). Catalysed by enoyl-[acyl-carrier protein] reductase I: AMD27_13580. Alternatively: Butyryl-[acp] + NADP+ <=> But-2-enoyl-[acyl-carrier protein] + NADPH + H+ (R04430, EC 1.3.1.10). Catalysed by enoyl-[acyl-carrier protein] reductase I: AMD27_13580.
5) Butyryl-[acp] + Malonyl-[acyl-carrier protein] <=> 3-Oxohexanoyl-[acp]. Butyryl-[acp] + Malonyl-[acyl-carrier protein] <=> 3-Oxohexanoyl-[acp] + CO2 + Acyl-carrier protein (R04952, EC 2.3.1.179, 2.3.1.41). Catalysed by 3-oxoacyl-[acyl-carrier-protein] synthase I: AMD27_03510, AMD27_13360; 3-oxoacyl-[acyl-carrier-protein] synthase II: AMD27_13345.
6) 3-Oxohexanoyl-[acp] <=> (3R)-3-Hydroxyhexanoyl-[acyl-carrier protein]. (3R)-3-Hydroxyhexanoyl-[acyl-carrier protein] + NADP+ <=> 3-Oxohexanoyl-[acp] + NADPH + H+ (R04953, EC 1.1.1.100). Catalysed by 3-oxoacyl-[acyl-carrier protein] reductase: fabG, AMD27_12475.
7) (3R)-3-Hydroxyhexanoyl-[acyl-carrier protein] <=> trans-Hex-2-enoyl-[acp]. (3R)-3-Hydroxyhexanoyl-[acyl-carrier protein] <=> trans-Hex-2-enoyl-[acp] + H2O (R04954, EC 4.2.1.59). Catalysed by 3-hydroxyacyl-[acyl-carrier-protein] dehydratase: AMD27_08860.
8) trans-Hex-2-enoyl-[acp] <=> Hexanoyl-[acp]. Hexanoyl-[acp] + NAD+ <=> trans-Hex-2-enoyl-[acp] + NADH + H+ (R04955, EC 1.3.1.9). Catalysed by enoyl-[acyl-carrier protein] reductase I: AMD27_13580. Alternatively: Hexanoyl-[acp] + NADP+ <=> trans-Hex-2-enoyl-[acp] + NADPH + H+ (R04956, EC 1.3.1.10). Catalysed by enoyl-[acyl-carrier protein] reductase I: AMD27_13580.
9) Hexanoyl-[acp] + Malonyl-[acyl-carrier protein] <=> 3-Oxooctanoyl-[acp]. Hexanoyl-[acp] + Malonyl-[acyl-carrier protein] <=> 3-Oxooctanoyl-[acp] + CO2 + Acyl-carrier protein (R04957, EC 2.3.1.179, 2.3.1.41). Catalysed by 3-oxoacyl-[acyl-carrier-protein] synthase I: AMD27_03510, AMD27_13360; 3-oxoacyl-[acyl-carrier-protein] synthase II: AMD27_13345.
10) 3-Oxooctanoyl-[acp] <=> (3R)-3-Hydroxyoctanoyl-[acyl-carrier protein]. (3R)-3-Hydroxyoctanoyl-[acyl-carrier protein] + NADP+ <=> 3-Oxooctanoyl-[acp] + NADPH + H+ (R04536, EC 1.1.1.100). Catalysed by 3-oxoacyl-[acyl-carrier protein] reductase: fabG, AMD27_12475.
11) (3R)-3-Hydroxyoctanoyl-[acyl-carrier protein] <=> trans-Oct-2-enoyl-[acp]. (3R)-3-Hydroxyoctanoyl-[acyl-carrier protein] <=> trans-Oct-2-enoyl-[acp] + H2O (R04537, EC 4.2.1.59). Catalysed by 3-hydroxyacyl-[acyl-carrier-protein] dehydratase: AMD27_08860.
12) trans-Oct-2-enoyl-[acp] <=> Octanoyl-[acp]. Octanoyl-[acp] + NAD+ <=> trans-Oct-2-enoyl-[acp] + NADH + H+ (R04958, EC 1.3.1.9). Catalysed by enoyl-[acyl-carrier protein] reductase I: AMD27_13580. Alternatively: Octanoyl-[acp] + NADP+ <=> trans-Oct-2-enoyl-[acp] + NADPH + H+ (R04959, EC 1.3.1.10). Catalysed by enoyl-[acyl-carrier protein] reductase I: AMD27_13580.
13) Octanoyl-[acp] + Malonyl-[acyl-carrier protein] <=> 3-Oxodecanoyl-[acp]. Octanoyl-[acp] + Malonyl-[acyl-carrier protein] <=> 3-Oxodecanoyl-[acp] + CO2 + Acyl-carrier protein (R04960, EC 2.3.1.179, 2.3.1.41). Catalysed by 3-oxoacyl-[acyl-carrier-protein] synthase I: AMD27_03510, AMD27_13360; 3-oxoacyl-[acyl-carrier-protein] synthase II: AMD27_13345.
14) 3-Oxodecanoyl-[acp] <=> (3R)-3-Hydroxydecanoyl-[acyl-carrier protein]. (3R)-3-Hydroxydecanoyl-[acyl-carrier protein] + NADP+ <=> 3-Oxodecanoyl-[acp] + NADPH (R04534, EC 1.1.1.100). Catalysed by 3-oxoacyl-[acyl-carrier protein] reductase: fabG, AMD27_12475.
15) (3R)-3-Hydroxydecanoyl-[acyl-carrier protein] <=> trans-Dec-2-enoyl-[acp]. (3R)-3-Hydroxydecanoyl-[acyl-carrier protein] <=> trans-Dec-2-enoyl-[acp] + H2O (R04535, EC 4.2.1.59). Catalysed by 3-hydroxyacyl-[acyl-carrier-protein] dehydratase: AMD27_08860.
16) trans-Dec-2-enoyl-[acp] <=> Decanoyl-[acp]. Decanoyl-[acp] + NAD+ <=> trans-Dec-2-enoyl-[acp] + NADH + H+ (R04961, EC 1.3.1.9). Catalysed by enoyl-[acyl-carrier protein] reductase I: AMD27_13580. Alternatively: Decanoyl-[acp] + NADP+ <=> trans-Dec-2-enoyl-[acp] + NADPH + H+ (R04962, EC 1.3.1.10). Catalysed by enoyl-[acyl-carrier protein] reductase I: AMD27_13580.
17) Decanoyl-[acp] + Malonyl-[acyl-carrier protein] <=> 3-Oxododecanoyl-[acp]. Decanoyl-[acp] + Malonyl-[acyl-carrier protein] <=> 3-Oxododecanoyl-[acp] + CO2 + Acyl-carrier protein (R04963, EC 2.3.1.179, 2.3.1.41). Catalysed by 3-oxoacyl-[acyl-carrier-protein] synthase I: AMD27_03510, AMD27_13360; 3-oxoacyl-[acyl-carrier-protein] synthase II: AMD27_13345.
18) 3-Oxododecanoyl-[acp] <=> (3R)-3-Hydroxydodecanoyl-[acyl-carrier protein]. (3R)-3-Hydroxydodecanoyl-[acyl-carrier protein] + NADP+ <=> 3-Oxododecanoyl-[acp] + NADPH + H+ (R04964, EC 1.1.1.100). Catalysed by 3-oxoacyl-[acyl-carrier protein] reductase: fabG, AMD27_12475.
19) (3R)-3-Hydroxydodecanoyl-[acyl-carrier protein] <=> trans-Dodec-2-enoyl-[acp]. (3R)-3-Hydroxydodecanoyl-[acyl-carrier protein] <=> trans-Dodec-2-enoyl-[acp] + H2O (R04965, EC 4.2.1.59). Catalysed by 3-hydroxyacyl-[acyl-carrier-protein] dehydratase: AMD27_08860.
20) trans-Dodec-2-enoyl-[acp] <=> Dodecanoyl-[acyl-carrier protein]. Dodecanoyl-[acyl-carrier protein] + NAD+ <=> trans-Dodec-2-enoyl-[acp] + NADH + H+ (R04724, EC 1.3.1.9). Catalysed by enoyl-[acyl-carrier protein] reductase I: AMD27_13580. Alternatively: Dodecanoyl-[acyl-carrier protein] + NADP+ <=> trans-Dodec-2-enoyl-[acp] + NADPH + H+ (R04725, EC 1.3.1.10). Catalysed by enoyl-[acyl-carrier protein] reductase I: AMD27_13580.
21) Dodecanoyl-[acyl-carrier protein] + Malonyl-[acyl-carrier protein] <=> 3-Oxotetradecanoyl-[acp]. Dodecanoyl-[acyl-carrier protein] + Malonyl-[acyl-carrier protein] <=> 3-Oxotetradecanoyl-[acp] + CO2 + Acyl-carrier protein (R04726, EC 2.3.1.179, 2.3.1.41). Catalysed by 3-oxoacyl-[acyl-carrier-protein] synthase I: AMD27_03510, AMD27_13360; 3-oxoacyl-[acyl-carrier-protein] synthase II: AMD27_13345.
22) 3-Oxotetradecanoyl-[acp] <=> (3R)-3-Hydroxytetradecanoyl-[acyl-carrier protein]. (3R)-3-Hydroxytetradecanoyl-[acyl-carrier protein] + NADP+ <=> 3-Oxotetradecanoyl-[acp] + NADPH + H+ (R04566, EC 1.1.1.100). Catalysed by 3-oxoacyl-[acyl-carrier protein] reductase: fabG, AMD27_12475.
23) (3R)-3-Hydroxytetradecanoyl-[acyl-carrier protein] <=> trans-Tetradec-2-enoyl-[acp]. (3R)-3-Hydroxytetradecanoyl-[acyl-carrier protein] <=> trans-Tetradec-2-enoyl-[acp] + H2O (R04568, EC 4.2.1.59). Catalysed by 3-hydroxyacyl-[acyl-carrier-protein] dehydratase: AMD27_08860.
24) trans-Tetradec-2-enoyl-[acp] <=> Tetradecanoyl-[acp]. Tetradecanoyl-[acp] + NAD+ <=> trans-Tetradec-2-enoyl-[acp] + NADH + H+ (R04966, EC 1.3.1.9). Catalysed by enoyl-[acyl-carrier protein] reductase I: AMD27_13580. Alternatively: Tetradecanoyl-[acp] + NADP+ <=> trans-Tetradec-2-enoyl-[acp] + NADPH + H+ (R04967, EC 1.3.1.10). Catalysed by enoyl-[acyl-carrier protein] reductase I: AMD27_13580.
25) Tetradecanoyl-[acp] + Malonyl-[acyl-carrier protein] <=> 3-Oxohexadecanoyl-[acp]. Tetradecanoyl-[acp] + Malonyl-[acyl-carrier protein] <=> 3-Oxohexadecanoyl-[acp] + CO2 + Acyl-carrier protein (R04968, EC 2.3.1.179, 2.3.1.41). Catalysed by 3-oxoacyl-[acyl-carrier-protein] synthase I: AMD27_03510, AMD27_13360; 3-oxoacyl-[acyl-carrier-protein] synthase II: AMD27_13345.
26) 3-Oxohexadecanoyl-[acp] <=> (3R)-3-Hydroxypalmitoyl-[acyl-carrier protein]. (3R)-3-Hydroxypalmitoyl-[acyl-carrier protein] + NADP+ <=> 3-Oxohexadecanoyl-[acp] + NADPH + H+ (R04543, EC 1.1.1.100). Catalysed by 3-oxoacyl-[acyl-carrier protein] reductase: fabG, AMD27_12475.
27) (3R)-3-Hydroxypalmitoyl-[acyl-carrier protein] <=> trans-Hexadec-2-enoyl-[acp]. (3R)-3-Hydroxypalmitoyl-[acyl-carrier protein] <=> trans-Hexadec-2-enoyl-[acp] + H2O (R04544, EC 4.2.1.59). Catalysed by 3-hydroxyacyl-[acyl-carrier-protein] dehydratase: AMD27_08860.
28) trans-Hexadec-2-enoyl-[acp] <=> Hexadecanoyl-[acp]. Hexadecanoyl-[acp] + NAD+ <=> trans-Hexadec-2-enoyl-[acp] + NADH + H+ (R04969, EC 1.3.1.9). Catalysed by enoyl-[acyl-carrier protein] reductase I: AMD27_13580. Alternatively: Hexadecanoyl-[acp] + NADP+ <=> trans-Hexadec-2-enoyl-[acp] + NADPH + H+ (R04970, EC 1.3.1.10). Catalysed by enoyl-[acyl-carrier protein] reductase I: AMD27_13580.

beta-Oxidation (module M00087, complete in this genome)
1) Palmitoyl-CoA <=> trans-Hexadec-2-enoyl-CoA. Palmitoyl-CoA + FAD <=> trans-Hexadec-2-enoyl-CoA + FADH2 (R01279, EC 1.3.8.7, 1.3.8.8). Catalysed by acyl-CoA dehydrogenase: AMD27_02915, AMD27_05635, AMD27_08155, AMD27_08700; long-chain-acyl-CoA dehydrogenase: AMD27_05265, AMD27_13940.
2) trans-Hexadec-2-enoyl-CoA <=> (S)-3-Hydroxyhexadecanoyl-CoA. (S)-3-Hydroxyhexadecanoyl-CoA <=> trans-Hexadec-2-enoyl-CoA + H2O (R04738, EC 4.2.1.17). Catalysed by enoyl-CoA hydratase: AMD27_09430; 3-hydroxyacyl-CoA dehydrogenase / enoyl-CoA hydratase / 3-hydroxybutyryl-CoA epimerase: AMD27_03115; 3-hydroxyacyl-CoA dehydrogenase / enoyl-CoA hydratase / 3-hydroxybutyryl-CoA epimerase / enoyl-CoA isomerase: fadB (AMD27_01340), AMD27_05720.
3) (S)-3-Hydroxyhexadecanoyl-CoA <=> 3-Oxopalmitoyl-CoA. (S)-3-Hydroxyhexadecanoyl-CoA + NAD+ <=> 3-Oxopalmitoyl-CoA + NADH + H+ (R04737, EC 1.1.1.35). Catalysed by 3-hydroxyacyl-CoA dehydrogenase / enoyl-CoA hydratase / 3-hydroxybutyryl-CoA epimerase: AMD27_03115; 3-hydroxyacyl-CoA dehydrogenase / enoyl-CoA hydratase / 3-hydroxybutyryl-CoA epimerase / enoyl-CoA isomerase: fadB, AMD27_05720.
4) 3-Oxopalmitoyl-CoA <=> Tetradecanoyl-CoA + Acetyl-CoA. Tetradecanoyl-CoA + Acetyl-CoA <=> CoA + 3-Oxopalmitoyl-CoA (R03991, EC 2.3.1.16). Catalysed by acetyl-CoA acyltransferase: fadA (AMD27_01335).
5) Tetradecanoyl-CoA <=> trans-Tetradec-2-enoyl-CoA. Tetradecanoyl-CoA + FAD <=> trans-Tetradec-2-enoyl-CoA + FADH2 (R03990, EC 1.3.8.7, 1.3.8.8). Catalysed by acyl-CoA dehydrogenase: AMD27_02915, AMD27_05635, AMD27_08155, AMD27_08700; long-chain-acyl-CoA dehydrogenase: AMD27_05265, AMD27_13940.
6) trans-Tetradec-2-enoyl-CoA <=> (S)-3-Hydroxytetradecanoyl-CoA. (S)-3-Hydroxytetradecanoyl-CoA <=> trans-Tetradec-2-enoyl-CoA + H2O (R04740, EC 4.2.1.17). Catalysed by enoyl-CoA hydratase: AMD27_09430; 3-hydroxyacyl-CoA dehydrogenase / enoyl-CoA hydratase / 3-hydroxybutyryl-CoA epimerase: AMD27_03115; 3-hydroxyacyl-CoA dehydrogenase / enoyl-CoA hydratase / 3-hydroxybutyryl-CoA epimerase / enoyl-CoA isomerase: fadB, AMD27_05720.
7) (S)-3-Hydroxytetradecanoyl-CoA <=> 3-Oxotetradecanoyl-CoA. (S)-3-Hydroxytetradecanoyl-CoA + NAD+ <=> 3-Oxotetradecanoyl-CoA + NADH (R04739, EC 1.1.1.35). Catalysed by 3-hydroxyacyl-CoA dehydrogenase / enoyl-CoA hydratase / 3-hydroxybutyryl-CoA epimerase: AMD27_03115; 3-hydroxyacyl-CoA dehydrogenase / enoyl-CoA hydratase / 3-hydroxybutyryl-CoA epimerase / enoyl-CoA isomerase: fadB, AMD27_05720.
8) 3-Oxotetradecanoyl-CoA <=> Lauroyl-CoA + Acetyl-CoA. Lauroyl-CoA + Acetyl-CoA <=> CoA + 3-Oxotetradecanoyl-CoA (R03858, EC 2.3.1.16). Catalysed by acetyl-CoA acyltransferase: fadA.
9) Lauroyl-CoA <=> 2-trans-Dodecenoyl-CoA. Lauroyl-CoA + FAD <=> 2-trans-Dodecenoyl-CoA + FADH2 (R03857, EC 1.3.8.7, 1.3.8.8). Catalysed by acyl-CoA dehydrogenase: AMD27_02915, AMD27_05635, AMD27_08155, AMD27_08700; long-chain-acyl-CoA dehydrogenase: AMD27_05265, AMD27_13940.
10) 2-trans-Dodecenoyl-CoA <=> (S)-3-Hydroxydodecanoyl-CoA. (S)-3-Hydroxydodecanoyl-CoA <=> 2-trans-Dodecenoyl-CoA + H2O (R04170, EC 4.2.1.17). Catalysed by enoyl-CoA hydratase: AMD27_09430; 3-hydroxyacyl-CoA dehydrogenase / enoyl-CoA hydratase / 3-hydroxybutyryl-CoA epimerase: AMD27_03115; 3-hydroxyacyl-CoA dehydrogenase / enoyl-CoA hydratase / 3-hydroxybutyryl-CoA epimerase / enoyl-CoA isomerase: fadB, AMD27_05720.
11) (S)-3-Hydroxydodecanoyl-CoA <=> 3-Oxododecanoyl-CoA. (S)-3-Hydroxydodecanoyl-CoA + NAD+ <=> 3-Oxododecanoyl-CoA + NADH + H+ (R04741, EC 1.1.1.35). Catalysed by 3-hydroxyacyl-CoA dehydrogenase / enoyl-CoA hydratase / 3-hydroxybutyryl-CoA epimerase: AMD27_03115; 3-hydroxyacyl-CoA dehydrogenase / enoyl-CoA hydratase / 3-hydroxybutyryl-CoA epimerase / enoyl-CoA isomerase: fadB, AMD27_05720.
12) 3-Oxododecanoyl-CoA <=> Decanoyl-CoA + Acetyl-CoA. Decanoyl-CoA + Acetyl-CoA <=> CoA + 3-Oxododecanoyl-CoA (R04742, EC 2.3.1.16). Catalysed by acetyl-CoA acyltransferase: fadA.
13) Decanoyl-CoA <=> trans-Dec-2-enoyl-CoA. Decanoyl-CoA + FAD <=> trans-Dec-2-enoyl-CoA + FADH2 (R04754, EC 1.3.8.7, 1.3.8.8). Catalysed by acyl-CoA dehydrogenase: AMD27_02915, AMD27_05635, AMD27_08155, AMD27_08700; long-chain-acyl-CoA dehydrogenase: AMD27_05265, AMD27_13940.
14) trans-Dec-2-enoyl-CoA <=> (S)-Hydroxydecanoyl-CoA. (S)-Hydroxydecanoyl-CoA <=> trans-Dec-2-enoyl-CoA + H2O (R04744, EC 4.2.1.17). Catalysed by enoyl-CoA hydratase: AMD27_09430; 3-hydroxyacyl-CoA dehydrogenase / enoyl-CoA hydratase / 3-hydroxybutyryl-CoA epimerase: AMD27_03115; 3-hydroxyacyl-CoA dehydrogenase / enoyl-CoA hydratase / 3-hydroxybutyryl-CoA epimerase / enoyl-CoA isomerase: fadB, AMD27_05720.
15) (S)-Hydroxydecanoyl-CoA <=> 3-Oxodecanoyl-CoA. Reaction R04743. No gene is listed for this step.
16) 3-Oxodecanoyl-CoA <=> Octanoyl-CoA + Acetyl-CoA. Octanoyl-CoA + Acetyl-CoA <=> CoA + 3-Oxodecanoyl-CoA (R03778, EC 2.3.1.16). Catalysed by acetyl-CoA acyltransferase: fadA.
17) Octanoyl-CoA <=> trans-Oct-2-enoyl-CoA. Octanoyl-CoA + FAD <=> trans-Oct-2-enoyl-CoA + FADH2 (R03777, EC 1.3.8.7, 1.3.8.8). Catalysed by acyl-CoA dehydrogenase: AMD27_02915, AMD27_05635, AMD27_08155, AMD27_08700; long-chain-acyl-CoA dehydrogenase: AMD27_05265, AMD27_13940.
18) trans-Oct-2-enoyl-CoA <=> (S)-3-Hydroxyoctanoyl-CoA. (S)-3-Hydroxyoctanoyl-CoA <=> trans-Oct-2-enoyl-CoA + H2O (R04746, EC 4.2.1.17). Catalysed by enoyl-CoA hydratase: AMD27_09430; 3-hydroxyacyl-CoA dehydrogenase / enoyl-CoA hydratase / 3-hydroxybutyryl-CoA epimerase: AMD27_03115; 3-hydroxyacyl-CoA dehydrogenase / enoyl-CoA hydratase / 3-hydroxybutyryl-CoA epimerase / enoyl-CoA isomerase: fadB, AMD27_05720.
19) (S)-3-Hydroxyoctanoyl-CoA <=> 3-Oxooctanoyl-CoA. (S)-3-Hydroxyoctanoyl-CoA + NAD+ <=> 3-Oxooctanoyl-CoA + NADH + H+ (R04745, EC 1.1.1.35). Catalysed by 3-hydroxyacyl-CoA dehydrogenase / enoyl-CoA hydratase / 3-hydroxybutyryl-CoA epimerase: AMD27_03115; 3-hydroxyacyl-CoA dehydrogenase / enoyl-CoA hydratase / 3-hydroxybutyryl-CoA epimerase / enoyl-CoA isomerase: fadB, AMD27_05720.
20) 3-Oxooctanoyl-CoA <=> Hexanoyl-CoA + Acetyl-CoA. Hexanoyl-CoA + Acetyl-CoA <=> CoA + 3-Oxooctanoyl-CoA (R04747, EC 2.3.1.16). Catalysed by acetyl-CoA acyltransferase: fadA.
21) Hexanoyl-CoA <=> trans-Hex-2-enoyl-CoA. Hexanoyl-CoA + FAD <=> trans-Hex-2-enoyl-CoA + FADH2 (R04751, EC 1.3.8.1, 1.3.8.7, 1.3.8.8). Catalysed by butyryl-CoA dehydrogenase: AMD27_09435; acyl-CoA dehydrogenase: AMD27_02915, AMD27_05635, AMD27_08155, AMD27_08700; long-chain-acyl-CoA dehydrogenase: AMD27_05265, AMD27_13940.
22) trans-Hex-2-enoyl-CoA <=> (S)-Hydroxyhexanoyl-CoA. (S)-Hydroxyhexanoyl-CoA <=> trans-Hex-2-enoyl-CoA + H2O (R04749, EC 4.2.1.17). Catalysed by enoyl-CoA hydratase: AMD27_09430; 3-hydroxyacyl-CoA dehydrogenase / enoyl-CoA hydratase / 3-hydroxybutyryl-CoA epimerase: AMD27_03115; 3-hydroxyacyl-CoA dehydrogenase / enoyl-CoA hydratase / 3-hydroxybutyryl-CoA epimerase / enoyl-CoA isomerase: fadB, AMD27_05720.
23) (S)-Hydroxyhexanoyl-CoA <=> 3-Oxohexanoyl-CoA. (S)-Hydroxyhexanoyl-CoA + NAD+ <=> 3-Oxohexanoyl-CoA + NADH + H+ (R04748, EC 1.1.1.35). Catalysed by 3-hydroxyacyl-CoA dehydrogenase / enoyl-CoA hydratase / 3-hydroxybutyryl-CoA epimerase: AMD27_03115; 3-hydroxyacyl-CoA dehydrogenase / enoyl-CoA hydratase / 3-hydroxybutyryl-CoA epimerase / enoyl-CoA isomerase: fadB, AMD27_05720.
24) 3-Oxohexanoyl-CoA <=> Butanoyl-CoA + Acetyl-CoA. Acetyl-CoA + Butanoyl-CoA <=> CoA + 3-Oxohexanoyl-CoA (R01177, EC 2.3.1.16, 2.3.1.9). Catalysed by acetyl-CoA C-acetyltransferase: AMD27_03120, AMD27_07140, AMD27_10810, AMD27_12810; acetyl-CoA acyltransferase: fadA.
25) Butanoyl-CoA <=> Crotonoyl-CoA. Butanoyl-CoA + FAD <=> FADH2 + Crotonoyl-CoA (R01175, EC 1.3.8.1, 1.3.8.7). Catalysed by butyryl-CoA dehydrogenase: AMD27_09435; acyl-CoA dehydrogenase: AMD27_02915, AMD27_05635, AMD27_08155, AMD27_08700.
26) Crotonoyl-CoA <=> (S)-3-Hydroxybutanoyl-CoA. (S)-3-Hydroxybutanoyl-CoA <=> Crotonoyl-CoA + H2O (R03026, EC 4.2.1.17). Catalysed by enoyl-CoA hydratase: AMD27_09430; 3-hydroxyacyl-CoA dehydrogenase / enoyl-CoA hydratase / 3-hydroxybutyryl-CoA epimerase: AMD27_03115; 3-hydroxyacyl-CoA dehydrogenase / enoyl-CoA hydratase / 3-hydroxybutyryl-CoA epimerase / enoyl-CoA isomerase: fadB, AMD27_05720.
27) (S)-3-Hydroxybutanoyl-CoA <=> Acetoacetyl-CoA. (S)-3-Hydroxybutanoyl-CoA + NAD+ <=> Acetoacetyl-CoA + NADH + H+ (R01975, EC 1.1.1.35). Catalysed by 3-hydroxyacyl-CoA dehydrogenase / enoyl-CoA hydratase / 3-hydroxybutyryl-CoA epimerase: AMD27_03115; 3-hydroxyacyl-CoA dehydrogenase / enoyl-CoA hydratase / 3-hydroxybutyryl-CoA epimerase / enoyl-CoA isomerase: fadB, AMD27_05720.
28) Acetoacetyl-CoA <=> Acetyl-CoA. 2 Acetyl-CoA <=> CoA + Acetoacetyl-CoA (R00238, EC 2.3.1.16, 2.3.1.9). Catalysed by acetyl-CoA C-acetyltransferase: AMD27_03120, AMD27_07140, AMD27_10810, AMD27_12810; acetyl-CoA acyltransferase: fadA.

Citrate cycle (TCA cycle, Krebs cycle) (module M00009, complete in this genome)
1) Acetyl-CoA + Oxaloacetate <=> Citrate. Citrate + CoA <=> Acetyl-CoA + H2O + Oxaloacetate (R00351, EC 2.3.3.1, 2.3.3.5). Catalysed by citrate synthase: gltA (AMD27_04635); 2-methylcitrate synthase: AMD27_05655, AMD27_08930.
2) Citrate <=> Isocitrate. Citrate <=> cis-Aconitate + H2O (R01325, EC 4.2.1.3). Catalysed by aconitate hydratase 2 / 2-methylisocitrate dehydratase: AMD27_09780; aconitate hydratase A / 2-methylisocitrate dehydratase: AMD27_02480. Then: Isocitrate <=> cis-Aconitate + H2O (R01900, EC 4.2.1.3). Catalysed by aconitate hydratase 2 / 2-methylisocitrate dehydratase: AMD27_09780; aconitate hydratase A / 2-methylisocitrate dehydratase: AMD27_02480. Alternatively: Citrate <=> Isocitrate (R01324, EC 4.2.1.3). Catalysed by aconitate hydratase 2 / 2-methylisocitrate dehydratase: AMD27_09780; aconitate hydratase A / 2-methylisocitrate dehydratase: AMD27_02480.
3) Isocitrate <=> 2-Oxoglutarate. Isocitrate + NADP+ <=> Oxalosuccinate + NADPH + H+ (R01899, EC 1.1.1.42). Catalysed by isocitrate dehydrogenase: AMD27_10385. Then: Oxalosuccinate <=> 2-Oxoglutarate + CO2 (R00268, EC 1.1.1.42). Catalysed by isocitrate dehydrogenase: AMD27_10385. Alternatively: Isocitrate + NADP+ <=> 2-Oxoglutarate + CO2 + NADPH + H+ (R00267, EC 1.1.1.42). Catalysed by isocitrate dehydrogenase: AMD27_10385.
4) 2-Oxoglutarate + Enzyme N6-(lipoyl)lysine => [Dihydrolipoyllysine-residue succinyltransferase] S-succinyldihydrolipoyllysine. 2-Oxoglutarate + Thiamin diphosphate <=> 3-Carboxy-1-hydroxypropyl-ThPP + CO2 (R00621, EC 1.2.4.2). Catalysed by 2-oxoglutarate dehydrogenase E1 component: AMD27_04660. Then: 3-Carboxy-1-hydroxypropyl-ThPP + Enzyme N6-(lipoyl)lysine <=> [Dihydrolipoyllysine-residue succinyltransferase] S-succinyldihydrolipoyllysine + Thiamin diphosphate (R03316, EC 1.2.4.2). Catalysed by 2-oxoglutarate dehydrogenase E1 component: AMD27_04660. Alternatively: 2-Oxoglutarate + Enzyme N6-(lipoyl)lysine <=> [Dihydrolipoyllysine-residue succinyltransferase] S-succinyldihydrolipoyllysine + CO2 (R01700, EC 1.2.4.2). Catalysed by 2-oxoglutarate dehydrogenase E1 component: AMD27_04660.
5) [Dihydrolipoyllysine-residue succinyltransferase] S-succinyldihydrolipoyllysine => Succinyl-CoA + Enzyme N6-(dihydrolipoyl)lysine. Succinyl-CoA + Enzyme N6-(dihydrolipoyl)lysine <=> CoA + [Dihydrolipoyllysine-residue succinyltransferase] S-succinyldihydrolipoyllysine (R02570, EC 2.3.1.61). Catalysed by 2-oxoglutarate dehydrogenase E2 component (dihydrolipoamide succinyltransferase): AMD27_04665.
6) Enzyme N6-(dihydrolipoyl)lysine <=> Enzyme N6-(lipoyl)lysine. Enzyme N6-(dihydrolipoyl)lysine + NAD+ <=> Enzyme N6-(lipoyl)lysine + NADH + H+ (R07618, EC 1.8.1.4). Catalysed by dihydrolipoyl dehydrogenase: AMD27_04670, AMD27_13710.
7) Succinyl-CoA <=> Succinate. ATP + Succinate + CoA <=> ADP + Orthophosphate + Succinyl-CoA (R00405, EC 6.2.1.5). Catalysed by succinyl-CoA synthetase alpha subunit: AMD27_04680; succinyl-CoA synthetase beta subunit: sucC (AMD27_04675). Alternatively: Succinyl-CoA + Acetate <=> Acetyl-CoA + Succinate (R10343, EC 2.8.3.18). Catalysed by succinyl-CoA:acetate CoA-transferase: AMD27_14760.
8) Succinate <=> Fumarate. Quinone + Succinate <=> Hydroquinone + Fumarate (R02164, EC 1.3.5.1). Catalysed by succinate dehydrogenase flavoprotein subunit: AMD27_04650; succinate dehydrogenase iron-sulfur subunit: sdhB (AMD27_04655); succinate dehydrogenase cytochrome b subunit: AMD27_04640; succinate dehydrogenase membrane anchor subunit: AMD27_04645.
9) Fumarate <=> (S)-Malate. (S)-Malate <=> Fumarate + H2O (R01082, EC 4.2.1.2). Catalysed by fumarate hydratase, class I: AMD27_02390; fumarate hydratase, class II: AMD27_08195.
10) (S)-Malate <=> Oxaloacetate. (S)-Malate + NAD+ <=> Oxaloacetate + NADH + H+ (R00342, EC 1.1.1.37). Catalysed by malate dehydrogenase: AMD27_13775.

Tetrahydrofolate biosynthesis, GTP => THF (module M00126, complete in this genome)
1) GTP <=> Formamidopyrimidine nucleoside triphosphate. GTP + H2O <=> Formamidopyrimidine nucleoside triphosphate (R00428, EC 3.5.4.16). Catalysed by GTP cyclohydrolase IA: AMD27_11290.
2) Formamidopyrimidine nucleoside triphosphate <=> 2,5-Diaminopyrimidine nucleoside triphosphate. Formamidopyrimidine nucleoside triphosphate + H2O <=> 2,5-Diaminopyrimidine nucleoside triphosphate + Formate (R05046, EC 3.5.4.16). Catalysed by GTP cyclohydrolase IA: AMD27_11290.
3) 2,5-Diaminopyrimidine nucleoside triphosphate <=> 2,5-Diamino-6-(5'-triphosphoryl-3',4'-trihydroxy-2'-oxopentyl)-amino-4-oxopyrimidine (R05048, EC 3.5.4.16). Catalysed by GTP cyclohydrolase IA: AMD27_11290.
4) 2,5-Diamino-6-(5'-triphosphoryl-3',4'-trihydroxy-2'-oxopentyl)-amino-4-oxopyrimidine <=> 7,8-Dihydroneopterin 3'-triphosphate. 7,8-Dihydroneopterin 3'-triphosphate + H2O <=> 2,5-Diamino-6-(5'-triphosphoryl-3',4'-trihydroxy-2'-oxopentyl)-amino-4-oxopyrimidine (R04639, EC 3.5.4.16). Catalysed by GTP cyclohydrolase IA: AMD27_11290.
5) 7,8-Dihydroneopterin 3'-triphosphate <=> Dihydroneopterin phosphate. Reaction R04638. No gene is listed for this step.
6) Dihydroneopterin phosphate <=> 7,8-Dihydroneopterin. Reaction R04621. No gene is listed for this step.
- Alternative to steps 5-6: 7,8-Dihydroneopterin 3'-triphosphate <=> 7,8-Dihydroneopterin. 7,8-Dihydroneopterin 3'-triphosphate + 3 H2O <=> 7,8-Dihydroneopterin + 3 Orthophosphate (R04620, EC 3.1.3.1). Catalysed by alkaline phosphatase D: AMD27_11555.
7) 7,8-Dihydroneopterin <=> 6-(Hydroxymethyl)-7,8-dihydropterin. 7,8-Dihydroneopterin <=> Glycolaldehyde + 6-(Hydroxymethyl)-7,8-dihydropterin (R03504, EC 4.1.2.25). Catalysed by 7,8-dihydroneopterin aldolase/epimerase/oxygenase: AMD27_09830.
8) 6-(Hydroxymethyl)-7,8-dihydropterin <=> 6-Hydroxymethyl-7,8-dihydropterin diphosphate. ATP + 6-(Hydroxymethyl)-7,8-dihydropterin <=> AMP + 6-Hydroxymethyl-7,8-dihydropterin diphosphate (R03503, EC 2.7.6.3). Catalysed by 2-amino-4-hydroxy-6-hydroxymethyldihydropteridine diphosphokinase: AMD27_02655.
9) From the product of step 7: 6-(Hydroxymethyl)-7,8-dihydropterin <=> Dihydropteroate. 6-(Hydroxymethyl)-7,8-dihydropterin + 4-Aminobenzoate <=> Dihydropteroate + H2O (R03066, EC 2.5.1.15). Catalysed by dihydropteroate synthase: folP (AMD27_11580).
10) From the product of step 8: 6-Hydroxymethyl-7,8-dihydropterin diphosphate <=> Dihydropteroate. 6-Hydroxymethyl-7,8-dihydropterin diphosphate + 4-Aminobenzoate <=> Diphosphate + Dihydropteroate (R03067, EC 2.5.1.15). Catalysed by dihydropteroate synthase: folP.
11) Dihydropteroate <=> Dihydrofolate. ATP + Dihydropteroate + L-Glutamate <=> ADP + Orthophosphate + Dihydrofolate (R02237, EC 6.3.2.12, 6.3.2.17). Catalysed by dihydrofolate synthase / folylpolyglutamate synthase: AMD27_03180.
12) Dihydrofolate <=> Tetrahydrofolate. Tetrahydrofolate + NAD+ <=> Dihydrofolate + NADH + H+ (R00936, EC 1.5.1.3). Catalysed by dihydrofolate reductase: AMD27_02260. Alternatively: Tetrahydrofolate + NADP+ <=> Dihydrofolate + NADPH + H+ (R00939, EC 1.5.1.3). Catalysed by dihydrofolate reductase: AMD27_02260.

De novo purine biosynthesis, PRPP + glutamine => IMP (module M00048, complete in this genome)
1) 5-Phospho-alpha-D-ribose 1-diphosphate + L-Glutamine <=> 5-Phosphoribosylamine. 5-Phosphoribosylamine + Diphosphate + L-Glutamate <=> L-Glutamine + 5-Phospho-alpha-D-ribose 1-diphosphate + H2O (R01072, EC 2.4.2.14). Catalysed by amidophosphoribosyltransferase: AMD27_10060.
2) 5-Phosphoribosylamine <=> 5'-Phosphoribosylglycinamide. ATP + 5-Phosphoribosylamine + Glycine <=> ADP + Orthophosphate + 5'-Phosphoribosylglycinamide (R04144, EC 6.3.4.13). Catalysed by phosphoribosylamine---glycine ligase: AMD27_09905.
3) 5'-Phosphoribosylglycinamide <=> 5'-Phosphoribosyl-N-formylglycinamide. 10-Formyltetrahydrofolate + 5'-Phosphoribosylglycinamide <=> Tetrahydrofolate + 5'-Phosphoribosyl-N-formylglycinamide (R04325, EC 2.1.2.2). Catalysed by phosphoribosylglycinamide formyltransferase 1: AMD27_05090. Alternatively: Formate + ATP + 5'-Phosphoribosylglycinamide <=> ADP + Orthophosphate + 5'-Phosphoribosyl-N-formylglycinamide (R06974, EC 6.3.1.21). Catalysed by phosphoribosylglycinamide formyltransferase 2: AMD27_09545.
4) 5'-Phosphoribosyl-N-formylglycinamide <=> 2-(Formamido)-N1-(5'-phosphoribosyl)acetamidine. ATP + 5'-Phosphoribosyl-N-formylglycinamide + L-Glutamine + H2O <=> ADP + Orthophosphate + 2-(Formamido)-N1-(5'-phosphoribosyl)acetamidine + L-Glutamate (R04463, EC 6.3.5.3). Catalysed by phosphoribosylformylglycinamidine synthase: AMD27_05725.
5) 2-(Formamido)-N1-(5'-phosphoribosyl)acetamidine <=> Aminoimidazole ribotide. ATP + 2-(Formamido)-N1-(5'-phosphoribosyl)acetamidine <=> ADP + Orthophosphate + Aminoimidazole ribotide (R04208, EC 6.3.3.1). Catalysed by phosphoribosylformylglycinamidine cyclo-ligase: AMD27_05095.
6) Aminoimidazole ribotide <=> 5-Carboxyamino-1-(5-phospho-D-ribosyl)imidazole. ATP + Aminoimidazole ribotide + HCO3- <=> ADP + Orthophosphate + 5-Carboxyamino-1-(5-phospho-D-ribosyl)imidazole (R07404, EC 6.3.4.18). Catalysed by 5-(carboxyamino)imidazole ribonucleotide synthase: AMD27_16055.
7) 5-Carboxyamino-1-(5-phospho-D-ribosyl)imidazole <=> 1-(5-Phospho-D-ribosyl)-5-amino-4-imidazolecarboxylate (R07405, EC 5.4.99.18). Catalysed by 5-(carboxyamino)imidazole ribonucleotide mutase: AMD27_16060.
8) 1-(5-Phospho-D-ribosyl)-5-amino-4-imidazolecarboxylate <=> 1-(5'-Phosphoribosyl)-5-amino-4-(N-succinocarboxamide)-imidazole. ATP + 1-(5-Phospho-D-ribosyl)-5-amino-4-imidazolecarboxylate + L-Aspartate <=> ADP + Orthophosphate + 1-(5'-Phosphoribosyl)-5-amino-4-(N-succinocarboxamide)-imidazole (R04591, EC 6.3.2.6). Catalysed by phosphoribosylaminoimidazole-succinocarboxamide synthase: AMD27_15755.
9) 1-(5'-Phosphoribosyl)-5-amino-4-(N-succinocarboxamide)-imidazole <=> 1-(5'-Phosphoribosyl)-5-amino-4-imidazolecarboxamide. 1-(5'-Phosphoribosyl)-5-amino-4-(N-succinocarboxamide)-imidazole <=> Fumarate + 1-(5'-Phosphoribosyl)-5-amino-4-imidazolecarboxamide (R04559, EC 4.3.2.2). Catalysed by adenylosuccinate lyase: AMD27_10555.
10) 1-(5'-Phosphoribosyl)-5-amino-4-imidazolecarboxamide <=> 1-(5'-Phosphoribosyl)-5-formamido-4-imidazolecarboxamide. 10-Formyltetrahydrofolate + 1-(5'-Phosphoribosyl)-5-amino-4-imidazolecarboxamide <=> Tetrahydrofolate + 1-(5'-Phosphoribosyl)-5-formamido-4-imidazolecarboxamide (R04560, EC 2.1.2.3). Catalysed by phosphoribosylaminoimidazolecarboxamide formyltransferase / IMP cyclohydrolase: purH (AMD27_09900).
